Oxidative phosphorylation - Oryza sativa japonica (Japanese rice) (RAPDB)
KEGG pathway dosa00190
Organism: Oryza sativa japonica (Japanese rice) (RAPDB) (Eukaryotes > Plants > Monocots > Grass family)
Derived from the reference map by orthology, which does not show that the pathway is active here.
Class: Metabolism > Energy metabolism

Reactions:
- Succinate + Quinone => Fumarate + Hydroquinone. Quinone + Succinate <=> Hydroquinone + Fumarate (R02164, EC 1.3.5.1). Catalysed by succinate dehydrogenase (ubiquinone) flavoprotein subunit: Os07g0134800; succinate dehydrogenase (ubiquinone) iron-sulfur subunit: Os08g0120000, Os09g0370300; succinate dehydrogenase (ubiquinone) cytochrome b560 subunit: Os02g0121800, Os07g0521000; succinate dehydrogenase (ubiquinone) subunit 4: Os01g0935900, Os05g0372000.
- Ubiquinone + NADH + H+ => Ubiquinol + NAD+. Ubiquinone + NADH + H+ + 4 H+ <=> Ubiquinol + NAD+ + 4 H+ (R11945, EC 7.1.1.2). Catalysed by NADH-ubiquinone oxidoreductase chain 1: nad1; NADH-ubiquinone oxidoreductase chain 2: nad2; NADH-ubiquinone oxidoreductase chain 3: nad3; NADH-ubiquinone oxidoreductase chain 4: nad4; NADH-ubiquinone oxidoreductase chain 4L: nad4L; NADH-ubiquinone oxidoreductase chain 5: nad5; NADH-ubiquinone oxidoreductase chain 6: nad6; NADH dehydrogenase (ubiquinone) Fe-S protein 1: Os03g0713400; NADH dehydrogenase (ubiquinone) Fe-S protein 2: nad7; NADH dehydrogenase (ubiquinone) Fe-S protein 3: nad9; NADH dehydrogenase (ubiquinone) Fe-S protein 7: Os05g0533700, Os07g0116900; NADH dehydrogenase (ubiquinone) Fe-S protein 8: Os03g0774200; NADH dehydrogenase (ubiquinone) flavoprotein 1: Os07g0645400; NADH dehydrogenase (ubiquinone) flavoprotein 2: Os05g0509200; NAD(P)H-quinone oxidoreductase subunit 1: ndhA; NAD(P)H-quinone oxidoreductase subunit 2: ndhB, ndhB (ndhB.1); NAD(P)H-quinone oxidoreductase subunit 3: unnamed protein product (CAA34001.1), Os04g0309100, Os10g0526301; NAD(P)H-quinone oxidoreductase subunit 4: ndhD; NAD(P)H-quinone oxidoreductase subunit 4L: ndhE; NAD(P)H-quinone oxidoreductase subunit 5: ndhF; NAD(P)H-quinone oxidoreductase subunit 6: ndhG; NAD(P)H-quinone oxidoreductase subunit H: CAA33911.1; NAD(P)H-quinone oxidoreductase subunit I: CAA33909.1; NAD(P)H-quinone oxidoreductase subunit J: unnamed protein product (CAA33999.1); NAD(P)H-quinone oxidoreductase subunit K: unnamed protein product (CAA34000.1).
- Ubiquinone + Succinate <=> Ubiquinol + Fumarate (R13223, EC 1.3.5.1). Catalysed by succinate dehydrogenase (ubiquinone) flavoprotein subunit: Os07g0134800; succinate dehydrogenase (ubiquinone) iron-sulfur subunit: Os08g0120000, Os09g0370300.

Other genes on the map:
- Os07g0585800: Similar to NADH-ubiquinone oxidoreductase 18 kDa subunit (EC 1.6.5.3) (EC 1.6.99.3) (Complex I-18KD) (CI-18KD) (Fragment) [K03937]
- Os08g0556600: Conserved hypothetical protein [K03938]
- Os08g0161700: Conserved hypothetical protein [K03939]
- Os05g0481600: Conserved hypothetical protein [K03945]
- Os04g0310500: Mitochondrial ribosome domain containing protein [K03946]
- Os03g0313000: Similar to NADH-ubiquinone oxidoreductase (Fragment) [K03949]
- Os07g0640100: Complex 1 LYR protein family protein [K03950]
- Os03g0295500: CHCH domain containing protein [K03952]
- Os02g0816800: NAD-dependent epimerase/dehydratase family protein [K03953]
- Os03g0352800: Similar to Acyl carrier protein 1 (EC 1.6.5.3) (EC 1.6.99.3) [K03955]
- Os05g0377000: Similar to Acyl carrier protein (ACP) [K03955]
- Os07g0222800: Acyl carrier protein-like protein [K03955]
- Os10g0579300: NADH:ubiquinone oxidoreductase 17.2 kD subunit family protein [K11352]
- Os03g0192400: GRIM-19 family protein [K11353]
- Os03g0129900: NADH-ubiquinone oxidoreductase B18 subunit family protein [K03963]
- Os06g0714100: Complex 1 LYR protein family protein [K03965]
- Os10g0576000: Conserved hypothetical protein [K03966]
- Os01g0830100: Pyridine nucleotide-disulphide oxidoreductase, NAD-binding region domain containing protein [K03885; EC 1.6.5.9]
- Os05g0331200: Similar to External rotenone-insensitive NADPH dehydrogenase [K03885; EC 1.6.5.9]
- Os06g0684000: Similar to External rotenone-insensitive NADPH dehydrogenase [K03885; EC 1.6.5.9]
- Os07g0564500: Pyridine nucleotide-disulphide oxidoreductase, NAD-binding region domain containing protein [K03885; EC 1.6.5.9]
- Os02g0520800: Similar to Ubiquinol-cytochrome c reductase iron-sulfur subunit, mitochondrial precursor (EC 1.10.2.2) (Rieske iron-sulfur protein) (RISP) [K00411; EC 7.1.1.8]
- Os04g0398500: Similar to Ubiquinol-cytochrome c reductase iron-sulfur subunit, mitochondrial precursor (EC 1.10.2.2) (Rieske iron-sulfur protein) (RISP) [K00411; EC 7.1.1.8]
- cob: Apocytochrome b [K00412]
- Os01g0935700: Similar to Cytochrome c1 (Fragment) [K00413]
- Os05g0301700: Similar to Cytochrome c1 (Fragment) [K00413]
- Os02g0541700: Similar to Ubiquinol-cytochrome c reductase complex 7.8 kDa protein (EC 1.10.2.2) (Mitochondrial hinge protein) (CR7) [K00416]
- Os11g0162200: Similar to Ubiquinol-cytochrome c reductase complex 7.8 kDa protein (EC 1.10.2.2) (Mitochondrial hinge protein) (CR7) [K00416]
- Os03g0806900: Similar to Cytochrome-C reductase 14 kDa subunit (EC 1.10.2.2) (Fragment) [K00417]
- Os07g0205000: Similar to Cytochrome-C reductase 14 kDa subunit (EC 1.10.2.2) (Fragment) [K00417]
- Os08g0246400: Similar to Ubiquinol-cytochrome c reductase complex 14 kDa protein (EC 1.10.2.2) (CR14) [K00417]
- Os05g0400400: Similar to Ubiquinol-cytochrome c reductase complex 8.0 kDa protein (EC 1.10.2.2) [K00419]
- Os01g0527700: Protoheme IX farnesyltransferase family protein [K02257; EC 2.5.1.141]
- cox3: Cytochrome c oxidase subunit 3 [K02262]
- cox1: Cytochrome c oxidase subunit1 [K02256; EC 7.1.1.9]
- cox2: Cytochrome c oxidase subunit 2 [K02261]
- Os01g0612200: Cytochrome c oxidase, subunit Vb family protein [K02265]
- Os06g0142700: Cytochrome c oxidase, subunit Vb family protein [K02265]
- Os03g0772800: Cytochrome c oxidase, subunit VIa family protein [K02266]
- Os02g0791400: Cytochrome oxidase c, subunit VIb family protein [K02267]
- Os03g0390400: Similar to Cytochrome c oxidase subunit 6b [K02267]
- Os04g0498200: Similar to Cytochrome c oxidase subunit 6b [K02267]
- Os08g0496000: Cytochrome oxidase assembly family protein [K02259; EC 1.17.99.9]
- Os02g0794600: Similar to Copper chaperone COX17-1 [K02260]
- Os09g0420700: Similar to Cox17p [K02260]
- Os01g0885000: Similar to Cytochrome c [K08738]
- Os05g0420600: Cytochrome c [K08738]
- atpA: ATPase alpha subunit [K02111; EC 7.1.2.2, 7.2.2.1]
- unnamed protein product (CAA34003.1): atpB; ATPase beta subunit [K02112; EC 7.1.2.2, 7.2.2.1]
- Os01g0791150: ATPase, F1 complex, delta/epsilon subunit family protein [K02112; EC 7.1.2.2, 7.2.2.1]
- Os12g0207500: Similar to ATP synthase beta chain (EC 3.6.3.14) [K02112; EC 7.1.2.2, 7.2.2.1]
- Os07g0513000: Similar to ATP synthase gamma chain, chloroplast (EC 3.6.1.34) (Fragment) [K02115]
- Os02g0750100: Similar to H(+)-transporting ATP synthase (EC 3.6.1.34) (Fragment) [K02113]
- unnamed protein product (CAA34002.1): atpE; ATPase epsilon subunit [K02114]
- Os10g0355100: ATPase, F0 complex, subunit
- Os10g0527100: Chloroplast ATP synthase a chain precursor (EC 3.6.3.14) (ATPase subunit IV) [K02108]
- atpI: ATPase a subunit [K02108]
- Os03g0278900: ATPase, F0 complex, subunit B/B', bacterial and chloroplast family protein [K02109]
- Os04g0235600: Similar to ATP synthase
- atpF: ATPase I subunit [K02109]
- orfB: ORFB protein [K02109]
- atpH: ATPase III subunit [K02110]
- atp1: ATP synthase F0 subunit 1 [K02132]
- Os01g0685800: Similar to ATP synthase beta chain, mitochondrial precursor (EC 3.6.3.14) [K02133; EC 7.1.2.2]
- Os05g0553000: ATP synthase beta chain, mitochondrial precursor (EC 3.6.3.14) [K02133; EC 7.1.2.2]
- Os10g0320400: Similar to ATP synthase gamma chain, mitochondrial precursor (EC 3.6.3.14) [K02136]
- Os07g0495200: Similar to ATP synthase delta' chain, mitochondrial precursor (EC 3.6.3.14) [K02134]
- Os08g0250200: ATPase, F1 complex, epsilon subunit, mitochondrial family protein [K02135]
- Os06g0646500: Similar to ATP synthase delta chain, mitochondrial precursor (EC 3.6.3.14) (Oligomycin sensitivity conferral protein) (OSCP) [K02137]
- Os01g0791500: Similar to ATPase subunit 6 [K02126]
- atp6: ATP synthase F0 subunit 6 [K02126]
- atp9: ATP synthase F0 subunit 9 [K02128]
- Os08g0478200: Similar to ATP synthase
- chain,: mitochondrial (EC 3.6.3.14) [K02138]
- Os01g0600000: Similar to Copia-like retroelement pol polyprotein [K02140]
- Os05g0533800: ATPase, F0 complex, subunit G, mitochondrial family protein [K02140]
- Os02g0175400: Similar to Vacuolar H(+)-ATPase subunit
- Os06g0662000: Similar to Vacuolar H+-ATPase subunit
- Os01g0711000: Similar to Vacuolar ATP synthase subunit
- Os06g0568200: Vacuolar ATPase
- Os05g0593100: Similar to Vacuolar ATP synthase subunit

Modules complete in this genome:
- NADH:ubiquinone oxidoreductase, mitochondria (M00142)
- NADH dehydrogenase (ubiquinone) Fe-S protein/flavoprotein complex, mitochondria (M00143)
- NAD(P)H:quinone oxidoreductase, chloroplasts and cyanobacteria (M00145)
- Succinate dehydrogenase (ubiquinone) (M00148)
- Cytochrome bc1 complex respiratory unit (M00151)
- F-type ATPase, prokaryotes and chloroplasts (M00157)
